Pyruvate metabolism in Risungbinella massiliensis GD1
Subsystem of EMBL GEMs Risungbinella massiliensis GD1, a genome-scale metabolic model of Risungbinella massiliensis GD1. It holds 5 reactions and 4 genes.
The model file names no subsystems; reactions are grouped by the subsystem or pathway that their identifiers have in BiGG, VMH, KEGG or MetaCyc, so a group may be only a fragment of its pathway.

1. Acetate kinase, EC 2.7.2.15
   Acetate + ATP <=> Acetyl phosphate + ADP  (cytosol)
   Genes: WP_044640038.1

2. Acetyl-CoA synthetase, EC 6.2.1.1
   Acetate + ATP + CoA => Acetyl-CoA + AMP + Diphosphate  (cytosol)
   Genes: WP_044642192.1 or WP_082050639.1

3. Aldose reductase (acetol)
   Acetol + H+ + NADPH => (S)-Propane-1,2-diol + NADP+  (cytosol)

4. Lactate racemase, EC 5.1.2.1
   L-Lactate <=> D-Lactate  (cytosol)

5. Oxaloacetate decarboxylase, EC 4.1.1.3
   H+ + Oxaloacetate => CO2 + Pyruvate  (cytosol)
   Genes: WP_044642460.1

Genes: WP_044640038.1, WP_044642192.1, WP_082050639.1, WP_044642460.1